286636.3 (emmamglass/PATHGENN): Chloroalkane and chloroalkene degradation
Organism: Streptococcus pyogenes MGAS10394
7 reactions and 6 genes.
The model file names no subsystems; reactions are grouped by the subsystem or pathway that their identifiers have in BiGG, VMH, KEGG or MetaCyc, so a group may be only a fragment of its pathway.
Gene identifiers with a prefix, such as sult:FA592_00015, appear to be sequence matches in KEGG and can belong to other species.

1. rxn03790 (rxn03790_c), EC 1.97.1.8
   PCE + H+ <=> TCE + Cl-  (cytosol)
   Genes: sult:FA592_00015

2. rxn03792 (rxn03792_c), EC 1.97.1.8
   H+ + TCE <=> cis-1,2-Dichloroethene + Cl-  (cytosol)
   Genes: sult:FA592_00015

3. rxn03791 (rxn03791_c), EC 1.97.1.8
   H+ + TCE <=> trans-1,2-Dichloroethene + Cl-  (cytosol)
   Genes: sult:FA592_00015

4. cis-1,3-Dichloropropene chlorohydrolase (rxn03669_c), EC 3.8.1.5
   cis-1,3-Dichloropropene + H2O <=> H+ + Cl- + cis-3-Chloro-2-propene-1-ol  (cytosol)
   Genes: dia:Dtpsy_1592

5. 1,2-Dichloroethane halidohydrolase (rxn03596_c), EC 3.8.1.5
   Dutch liquid + H2O <=> 2-Chloroethanol + H+ + Cl-  (cytosol)
   Genes: dia:Dtpsy_1592

6. trans-1,3-Dichloropropene chlorohydrolase (rxn03668_c), EC 3.8.1.5
   trans-1,3-Dichloropropene + H2O <=> trans-3-Chloro-2-propene-1-ol + H+ + Cl-  (cytosol)
   Genes: dia:Dtpsy_1592

7. cis-3-Chloro-2-propene-1-ol:NAD+ oxidoreductase (rxn14089_c), EC 1.1.1.1
   cis-3-Chloro-2-propene-1-ol + NAD <=> cis-3-Chloroallyl aldehyde + NADH + H+  (cytosol)
   Genes: std:SPPN_10495 or spa:M6_Spy0088 or spa:M6_Spy0832 or spa:M6_Spy0090